AGORA2 Salmonella enterica subsp enterica serovar Typhimurium str STm10: Others
Organism: Salmonella enterica subsp enterica serovar Typhimurium str STm10
7 reactions and 10 genes.

- L-Carnitinyl-CoA <-> crotonobetainyl-CoA + Water in the cytosol. Carnityl-CoA dehydratse (EC 4.2.1.149), encoded by B578_RS32810 or WP_000004385.1.
- 2,3-Dihydroxybenzoate + ATP + proton -> (2,3-Dihydroxybenzoyl)adenylate + Diphosphate in the cytosol. 2,3-dihydroxybenzoate adenylate synthase (EC 2.7.7.58), encoded by B578_RS37955.
- L-Arginyl-Protein + Water + proton <-> Ammonium + Protein L-citrulline in the cytosol. Protein arginine iminohydrolase, encoded by B578_RS37575.
- Nicotinamide adenine dinucleotide phosphate + Protein dithiol <-> proton + Nicotinamide adenine dinucleotide phosphate - reduced + Protein disulfide in the cytosol. NADPH protein-disulfide oxidoreductase, encoded by B578_RS34230.
- Ubiquinone-8 + Tricarballylate -> cis-Aconitate + Ubiquinol-8 in the cytosol. Tricarballylate oxidase, encoded by B578_RS38430 and B578_RS38425.
- ATP + Dephospho-CoA + proton <-> Adenine + 2-(5-triphosphoribosyl)-3-dephospho-CoA in the cytosol. triphosphoribosyl-dephospho-CoA synthase, encoded by WP_000706208.1 or B578_RS29675.
- Water + Peptide-L-methionine + Oxidized thioredoxin <-> Peptide-L-methionine (R)-S-oxide + Reduced thioredoxin in the cytosol. Peptide-methionine thioredoxin-disulfide S-oxidoreductase, encoded by B578_RS41320.